Exchange and demand reactions in Apilactobacillus kunkeei
Subsystem of Lactobacillus kunkeei strain FF30-6 (Tjmoutinho/Lactobacillus), a genome-scale metabolic model of Apilactobacillus kunkeei. It holds 82 reactions.

Boundary reactions, extracellular, both ways: L-methionine R-oxide; Pb; Glycine; H+; L-alanylglycine; ala-L-Thr-L; ala-L-glu-L; Cd2+; H2O; L-Glutamate; Na+; Cu2+; Cys-Gly; GLCN; NH3; L-Arginine; Ornithine; Glycerol; Gly-Met; Phosphate; L-Methionine; ala-L-asp-L; Gly-Phe; D-Serine; L-Serine; D-Methionine; Butyro-betaine; Gly-Cys; XAN; Gly-Gln; D-Alanine; Mg; L-Lysine; BET; Gly-Tyr; fe3; Mn2+; ARSENOBETAINE; L-Methionine S-oxide; Hg2+; Ala-Leu; gly-asp-L; D-Ribose; HYXN; crotonobetaine; gly-pro-L; Gly-Leu; BIOT; O2; gly-glu-L; Ala-Gln; Uracil; met-L-ala-L; gly-asn-L; K+; Ala-His; Thiamin; CO2; 4-Hydroxybenzoate; GMP; Dextrin; Cobinamide; L-Tryptophan; NADP; Ca2+; Co2+; L-Valine; Cl-; ocdca; Sulfate; Spermidine; Zn2+; CoA; Heme; dGTP; Putrescine; Folate; Riboflavin; Dephospho-CoA; L-Isoleucine; Menaquinone 7.

Boundary reactions, cytosol, both ways: Biomass.